# Chlorocyclohexane and chlorobenzene degradation - Burkholderia mallei ATCC 23344
KEGG pathway bma00361
Organism: Burkholderia mallei ATCC 23344 (Prokaryotes > Bacteria > Betaproteobacteria > Burkholderia)
The steps and any description are KEGG's general ones. This genome's genes are matched to them by orthology.
Class: Metabolism > Xenobiotics biodegradation and metabolism

## Reactions
2,5-Dichloro-carboxymethylenebut-2-en-4-olide => 2,5-Dichloro-4-oxohex-2-enedioate. 2,5-Dichloro-carboxymethylenebut-2-en-4-olide + H2O <=> 2,5-Dichloro-4-oxohex-2-enedioate (R06835, EC 3.1.1.45). Catalysed by carboxymethylenebutenolidase: BMAA0324.
Chloroacetic acid => Glycolate. Chloroacetic acid + H2O <=> Glycolate + Hydrochloric acid (R05287, EC 3.8.1.2). Catalysed by 2-haloacid dehalogenase: dheII (BMA1589), dehII (BMAA0223).
cis-2-Chloro-4-carboxymethylenebut-2-en-1,4-olide => 2-Chloromaleylacetate. cis-2-Chloro-4-carboxymethylenebut-2-en-1,4-olide + H2O <=> 2-Chloromaleylacetate (R05511, EC 3.1.1.45). Catalysed by carboxymethylenebutenolidase: BMAA0324.
trans-4-Carboxymethylenebut-2-en-4-olide => 2-Maleylacetate. trans-4-Carboxymethylenebut-2-en-4-olide + H2O <=> 2-Maleylacetate (R06838, EC 3.1.1.45). Catalysed by carboxymethylenebutenolidase: BMAA0324.
4-Chlorocatechol => 3-Chloro-cis,cis-muconate. 4-Chlorocatechol + Oxygen <=> 3-Chloro-cis,cis-muconate (R04258, EC 1.13.11.1). Catalysed by catechol 1,2-dioxygenase: catA (BMAA0199).
cis-4-Carboxymethylenebut-2-en-4-olide => 2-Maleylacetate. cis-4-Carboxymethylenebut-2-en-4-olide + H2O <=> 2-Maleylacetate (R03893, EC 3.1.1.45). Catalysed by carboxymethylenebutenolidase: BMAA0324.
3-Chloro-cis,cis-muconate => Protoanemonin. 3-Chloro-cis,cis-muconate <=> Protoanemonin + Hydrochloric acid + CO2 (R05390, EC 5.5.1.1). Catalysed by muconate cycloisomerase: catB (BMAA0200).
Protoanemonin => cis-Acetylacrylate. Protoanemonin + H2O <=> cis-Acetylacrylate (R05510, EC 3.1.1.45). Catalysed by carboxymethylenebutenolidase: BMAA0324.
Tetrachlorocatechol => Tetrachloro-cis,cis-muconate. Tetrachlorocatechol + Oxygen <=> Tetrachloro-cis,cis-muconate (R09134, EC 1.13.11.1). Catalysed by catechol 1,2-dioxygenase: catA.
2,3,5-Trichlorodienelactone => 2,3,5-Trichloromaleylacetate. 2,3,5-Trichlorodienelactone + H2O <=> 2,3,5-Trichloromaleylacetate (R09136, EC 3.1.1.45). Catalysed by carboxymethylenebutenolidase: BMAA0324.

## Other genes on the map
BMA2838: carboxymethylenebutenolidase
BMAA0509: HAD-superfamily hydrolase
